Pyrimidine catabolism in Cutibacterium acnes TypeIA2 P acn33
Subsystem of AGORA2 Cutibacterium acnes TypeIA2 P acn33, a genome-scale metabolic model of Cutibacterium acnes TypeIA2 P acn33, version 2.01. It holds 16 reactions and 17 genes.

1. ATP:2-deoxy-5-hydroxymethylcytidine-5-diphosphate phosphotransferase (2DOHMC5DPT)
   2-Deoxy-5-hydroxymethylcytidine-5-diphosphate + ATP <-> 2-Deoxy-5-hydroxymethylcytidine-5-triphosphate + ADP  (cytosol)
   Genes: WP_002515614.1

2. dCMP deaminase irreversible (DCMPDAi)
   dCMP + Water + proton -> dUMP + Ammonium  (cytosol)
   Genes: TIA2EST2_RS09615

3. 5-Nucleotidase (dUMP) (NTD1), EC 3.1.3.5, 3.1.3.89
   dUMP + Water -> Deoxyuridine + hydrogenphosphate  (cytosol)
   Genes: TIA2EST2_RS10265 or TIA2EST2_RS10270
   Rhea 29358; KEGG R02102; MetaNetX MNXR102028

4. dCTP aminohydrolase (dUMP-forming) (DCTPAH)
   dCTP + 2 Water -> dUMP + Ammonium + Diphosphate  (cytosol)
   Genes: WP_002514731.1 or TIA2EST2_RS08520
   MetaNetX MNXR93919

5. NAD dependent dihydoorotic acid dehydrogenase (DHORDnad)
   (S)-dihydroorotate + Nicotinamide adenine dinucleotide -> proton + Nicotinamide adenine dinucleotide - reduced + Orotate  (cytosol)
   Genes: 1114966.3.1025_10.peg or 1114966.3.1026_11.peg

6. DUTP Diphosphatase (DUTPDP), EC 3.6.1.-, 3.6.1.23, 3.6.1.9
   dUTP + Water -> dUMP + proton + Diphosphate  (cytosol)
   Genes: (WP_002517815.1 or TIA2EST2_RS05170) or (TIA2EST2_RS10975 or WP_002516473.1)
   Rhea 10251; KEGG R02100; MetaNetX MNXR97822

7. 5-Nucleotidase (dCMP) (NTD3), EC 3.1.3.5, 3.1.3.89
   dCMP + Water -> Deoxycytidine + hydrogenphosphate  (cytosol)
   Genes: TIA2EST2_RS10270 or TIA2EST2_RS10265
   Rhea 29366; KEGG R01664; MetaNetX MNXR102033

8. Deoxycytidine Deaminase (DCYTD), EC 3.5.4.5
   Deoxycytidine + Water + proton -> Deoxyuridine + Ammonium  (cytosol)
   Genes: (WP_002514731.1 or TIA2EST2_RS08520) or TIA2EST2_RS08590
   Rhea 13436; KEGG R02485; MetaNetX MNXR97207

9. 5-Nucleotidase (CMP) (NTD4), EC 3.1.3.5, 3.1.3.91
   CMP + Water -> Cytidine + hydrogenphosphate  (cytosol)
   Genes: TIA2EST2_RS10265 or TIA2EST2_RS10270
   Rhea 29370; KEGG R00511; MetaNetX MNXR102034

10. Cytidine Deaminase (CYTD), EC 3.5.4.5
   Cytidine + Water + proton -> Ammonium + Uridine  (cytosol)
   Genes: (WP_002514731.1 or TIA2EST2_RS08520) or TIA2EST2_RS08590
   Rhea 16072; KEGG R01878; MetaNetX MNXR97039

11. 5-Nucleotidase (dTMP) (NTD5), EC 3.1.3.35, 3.1.3.5, 3.1.3.89
   dTMP + Water -> hydrogenphosphate + Thymidine  (cytosol)
   Genes: TIA2EST2_RS10270 or TIA2EST2_RS10265
   Rhea 11083; KEGG R01569; MetaNetX MNXR102035

12. Thymidine Phosphorylase (TMDPP), EC 2.4.2.2, 2.4.2.4
   hydrogenphosphate + Thymidine <-> 2-Deoxy-D-ribose 1-phosphate + Thymine  (cytosol)
   Genes: TIA2EST2_RS06785 or WP_014172520.1
   KEGG R01570; MetaNetX MNXR104887

13. 5, 6-Dihydrothymine:NAD+ Oxidoreductase (r0330), EC 1.3.1.1
   proton + Nicotinamide adenine dinucleotide - reduced + Thymine -> 5,6-dihydrothymine + Nicotinamide adenine dinucleotide  (cytosol)
   Genes: WP_011183816.1
   KEGG R01414; MetaNetX MNXR105323

14. P1,P4-Bis(5-nucleosyl)-tetraphosphate nucleotidohydrolase (UP4GH), EC 3.6.1.17
   Water + P1,P4-Bis(5-uridyl) tetraphosphate; UppppU <-> 2 proton + UMP + UTP  (cytosol)
   Genes: TIA2EST2_RS06825
   MetaNetX MNXR73713

15. 5-Nucleotidase (UMP) (NTD2), EC 3.1.3.5
   Water + UMP -> hydrogenphosphate + Uridine  (cytosol)
   Genes: TIA2EST2_RS10270 or TIA2EST2_RS10265
   Rhea 29362; KEGG R00963; MetaNetX MNXR102032

16. 5, 6-Dihydrouracil:NAD+ Oxidoreductase (r0236), EC 1.3.1.1
   5,6-dihydrouracil + Nicotinamide adenine dinucleotide -> proton + Nicotinamide adenine dinucleotide - reduced + uracil  (cytosol)
   Genes: WP_011183816.1
   MetaNetX MNXR5810